One subsystem of 230658.4 (emmamglass/ProbioticsAndWomensHealth), a genome-scale metabolic model of Paraeggerthella hongkongensis: 7 reactions and 37 genes.
The model file names no subsystems; reactions are grouped by the subsystem or pathway that their identifiers have in BiGG, VMH, KEGG or MetaCyc, so a group may be only a fragment of its pathway.
Identifiers like ele:Elen_2790 are KEGG genes, often of other species, which seem to stand in for this genome's matching genes.

1. dimethyl sulfide:menaquinone oxidoreductase, EC 1.8.5.3
   Methyl sulfide + mql7 + H2O <-> DMSO + Menaquinol  (cytosol)
   Genes: ele:Elen_2790 or sth:STH2330 or lpil:LIP_0374 or ele:Elen_0423 or lpil:LIP_0379 or hall:LC1Hm_4059 or hsn:DV733_12500 or hme:HFX_2207 or ele:Elen_0466 or ddh:Desde_1874 or hab:SG26_16945 or cua:CU7111_0812 or ele:Elen_0463 or baci:B1NLA3E_19160 or mann:GM695_10070 or fes:HER31_04935 or eyy:EGYY_10110 or lpil:LIP_0297 or ele:Elen_0464 or aeq:AEQU_0195 or eyy:EGYY_23470 or aeq:AEQU_0845 or enl:A3UG_07500 or hale:G3A49_07265 or halh:HTSR_0517

2. alkanesulfonate, reduced-FMN:oxygen oxidoreductase, EC 1.14.14.5
   Alkanesulfonate + FMNH2 + O2 <-> FMN + H2O + Sulfite + RCHO  (cytosol)
   Genes: pam:PANA_1376 or arh:AHiyo8_35660

3. Sulfite:ferricytochrome-c oxidoreductase, EC 1.8.2.1
   Sulfite + 2 Cytochrome c3+ + H2O <-> Sulfate + 2 Cytochrome c2+ + 3 H+  (cytosol)
   Genes: lne:FZC33_04945 or axo:NH44784_018901 or pand:DRB87_22195 or cup:BKK80_31025 or amim:MIM_c12620 or pfib:PI93_023760 or axy:AXYL_00293

4. Sulfite oxidase, EC 1.8.3.1
   H2O + O2 + Sulfite -> H2O2 + Sulfate + H+  (cytosol)
   Genes: dai:Desaci_1434

5. 3'-Phospho-5'-Adenylyl Sulfate 3'-Phosphohydrolase, EC 3.1.3.7
   H2O + 3-phosphoadenylylsulfate -> Phosphate + APS  (cytosol)
   Genes: ele:Elen_1808

6. Amp,Sulfite:Acceptor Oxidoreductase (Adenosine-5'-Phosphosulfate-Forming), EC 1.8.99.2
   APS + FADH2 -> FAD + AMP + H+ + Sulfite  (cytosol)
   Genes: amt:Amet_3494

7. L-Homocysteine Hydrogen-Sulfide-Lyase (Deaminating; 2-Oxobutanoate-Forming), EC 4.4.1.2
   H2O + Homocysteine -> NH3 + H+ + 2-Oxobutyrate + H2S  (cytosol)

Subsystem: Sulfur metabolism